Squalene and cholesterol synthesis in Pseudomonas aeruginosa 39016
Subsystem of AGORA2 Pseudomonas aeruginosa 39016, a genome-scale metabolic model of Pseudomonas aeruginosa 39016, version 2.01. It holds 3 reactions and 5 genes.
Reactions are grouped by the subsystem they have in other AGORA2 strains.

reaction | equation | compartment | EC | gene rule | PMID
DPMVDc: Diphosphomevalonate Decarboxylase, Cytosol | (R)-5-Diphosphomevalonate + ATP -> ADP + CO2 + Isopentenyl diphosphate + phosphate | cytoplasm | - | WP_003095827.1 | -
FDPDPL: (2E,6E)-farnesyl-diphosphate diphosphate-lyase(alpha-farnesene-forming) | Farnesyl diphosphate <-> alpha-Farnesene + Diphosphate | cytoplasm | - | WP_003087653.1 or PA39016_RS09095 | -
MEVK1c: Mevalonate Kinase (ATP) Cytosol | ATP + (R)-mevalonate -> (R)-5-phosphonatomevalonate(3-) + ADP + H+ | cytoplasm | - | PA39016_RS13125 or WP_003089451.1 | -

Genes: WP_003095827.1, WP_003087653.1, PA39016_RS09095, PA39016_RS13125, WP_003089451.1